One subsystem of Lactobacillus rhamnosus strain Lrh17 (Tjmoutinho/Lactobacillus), a genome-scale metabolic model of Lacticaseibacillus rhamnosus: 8 reactions and 13 genes.
The model file names no subsystems; reactions are grouped by the subsystem or pathway that their identifiers have in BiGG, VMH, KEGG or MetaCyc, so a group may be only a fragment of its pathway.

reaction | equation | compartment | EC | gene rule | PMID
dTTP:alpha-D-glucose-1-phosphate thymidylyltransferase | Glucose-1-phosphate + TTP <=> PPi + dTDPglucose | cytosol | 2.7.7.24 | 47715_._165_._peg_._1088 or 47715_._165_._peg_._1867 or 47715_._165_._peg_._2903 | -
dTDPglucose 4,6-hydro-lyase | dTDPglucose => H2O + dTDP-4-oxo-6-deoxy-D-glucose | cytosol | 4.2.1.46 | 47715_._165_._peg_._1865 or 47715_._165_._peg_._2901 | -
dTDP-4-dehydro-6-deoxy-D-glucose 3,5-epimerase | dTDP-4-oxo-6-deoxy-D-glucose <=> dTDP-4-oxo-L-rhamnose | cytosol | 5.1.3.13 | 47715_._165_._peg_._1866 or 47715_._165_._peg_._2902 or 47715_._165_._peg_._41 | -
dTDP-6-deoxy-L-mannose:NADP+ 4-oxidoreductase | NADP + dTDP-rhamnose <=> NADPH + H+ + dTDP-4-oxo-L-rhamnose | cytosol | 1.1.1.133 | 47715_._165_._peg_._1864 or 47715_._165_._peg_._1864 | -
1D-myo-Inositol 3-phosphate phosphohydrolase | H2O + Inositol 3-phosphate => Phosphate + L-Inositol | cytosol | 3.1.3.25 | 47715_._165_._peg_._2562 | -
myo-Inositol:NAD+ 2-oxidoreductase | NAD + L-Inositol <=> NADH + H+ + 2-Inosose | cytosol | 1.1.1.18 | 47715_._165_._peg_._1053 | -
ATP:streptomycin 6-phosphotransferase | ATP + Streptomycin <=> ADP + Streptomycin 6-phosphate | cytosol | 2.7.1.72 | 47715_._165_._peg_._1506 | -
ATP:D-glucose 6-phosphotransferase | ATP + D-Glucose <=> ADP + H+ + D-glucose-6-phosphate | cytosol | 2.7.1.1, 2.7.1.2 | 47715_._165_._peg_._2106 | -

Genes: 47715_._165_._peg_._1866, 47715_._165_._peg_._2902, 47715_._165_._peg_._41, 47715_._165_._peg_._1865, 47715_._165_._peg_._2901, 47715_._165_._peg_._1053, 47715_._165_._peg_._1088, 47715_._165_._peg_._1867, 47715_._165_._peg_._2903, 47715_._165_._peg_._2562, 47715_._165_._peg_._1506, 47715_._165_._peg_._2106, 47715_._165_._peg_._1864

Subsystem: Streptomycin biosynthesis